One subsystem of Lactobacillus helveticus CIRM-BIA 951 (Tjmoutinho/Lactobacillus), a genome-scale metabolic model of Lactobacillus helveticus: 6 reactions and 1 gene.
The model file names no subsystems; reactions are grouped by the subsystem or pathway that their identifiers have in BiGG, VMH, KEGG or MetaCyc, so a group may be only a fragment of its pathway.

1. hydroxycinnamoyl-CoA:anthocyanidin 3,5-diglucoside 5-O-glucoside-6'''-O-hydroxycinnamoyltransferase, EC 2.3.1.153
   4-Coumaroyl-CoA + Pelargonin <-> CoA + Pelargonidin 3-O-beta-D-glucoside 5-O-(6-coumaroyl-beta-D-glucoside)  (cytosol)
   Genes: 1226334_._3_._peg_._558

2. hydroxycinnamoyl-CoA:anthocyanidin 3,5-diglucoside 5-O-glucoside-6'''-O-hydroxycinnamoyltransferase, EC 2.3.1.153
   Caffeoyl-CoA + Cyanin <-> CoA + Cyanidin 3-glucoside 5-caffeoylglucoside  (cytosol)
   Genes: 1226334_._3_._peg_._558

3. hydroxycinnamoyl-CoA:anthocyanidin 3,5-diglucoside 5-O-glucoside-6'''-O-hydroxycinnamoyltransferase, EC 2.3.1.153
   Caffeoyl-CoA + Delphin <-> CoA + Delphinidin 3-glucoside 5-caffoyl-glucoside  (cytosol)
   Genes: 1226334_._3_._peg_._558

4. hydroxycinnamoyl-CoA:anthocyanidin 3,5-diglucoside 5-O-glucoside-6'''-O-hydroxycinnamoyltransferase, EC 2.3.1.153
   4-Coumaroyl-CoA + Delphin <-> CoA + Delphinidin 3-O-beta-D-glucoside 5-O-(6-coumaroyl-beta-D-glucoside)  (cytosol)
   Genes: 1226334_._3_._peg_._558

5. hydroxycinnamoyl-CoA:anthocyanidin 3,5-diglucoside 5-O-glucoside-6'''-O-hydroxycinnamoyltransferase, EC 2.3.1.153
   Caffeoyl-CoA + Pelargonin <-> CoA + Pelargonidin 3-glucoside 5-caffeoylglucoside  (cytosol)
   Genes: 1226334_._3_._peg_._558

6. hydroxycinnamoyl-CoA:anthocyanidin 3,5-diglucoside 5-O-glucoside-6'''-O-hydroxycinnamoyltransferase, EC 2.3.1.153
   4-Coumaroyl-CoA + Cyanin <-> CoA + Cyanidin 3-O-beta-D-glucoside 5-O-(6-coumaroyl-beta-D-glucoside)  (cytosol)
   Genes: 1226334_._3_._peg_._558

Subsystem: Anthocyanin biosynthesis